One subsystem of AGORA2 Enterococcus faecium 505, a genome-scale metabolic model of Enterococcus faecium 505, version 2.01: 4 reactions and 5 genes.

1. Erythrose 4-phosphate dehydrogenase, EC 1.2.1.72
   D-Erythrose 4-phosphate + H2O + NAD+ ⇌ 4-Phospho-D-erythronate + 2 H+ + NADH  (cytosol)
   Genes: 1134806.3.139.peg or 1134806.3.1581.peg
   MetaNetX MNXR1822

2. Erythronate 4-phosphate (4per) dehydrogenase, EC 1.1.1.290
   4-Phospho-D-erythronate + NAD+ ⇌ H+ + NADH + 2-Oxo-3-hydroxy-4-phosphobutanoate  (cytosol)
   Genes: 1134806.3.2144_4.peg or 1134806.3.2419_4.peg
   MetaNetX MNXR4160

3. Pyridoxine biosynthesis glutamine amidotransferase, EC 2.4.2.-
   Glyceraldehyde 3-phosphate + L-glutamine + D-ribulose 5-phosphate(2-) → L-glutamate + 3 H2O + H+ + phosphate + Pyridoxal 5-phosphate  (cytosol)
   MetaNetX MNXR79873

4. Pyridoxal Kinase, EC 2.7.1.35
   ATP + Pyridoxal → ADP + H+ + Pyridoxal 5-phosphate  (cytosol)
   Genes: 1134806.3.370_12.peg
   Rhea 10227; KEGG R00174; MetaNetX MNXR103361

Subsystem: Vitamin B6 metabolism